Mycobacterium tuberculosis-GEM_v2.0 (guisantagui/thesisRepo): genome-scale metabolic model of Mycobacterium tuberculosis
File iEK1011_2.0.mat in the GitHub repository guisantagui/thesisRepo.

The model has 1238 reactions, 977 metabolites and 1010 genes. Metabolites by compartment: cytoplasm 866, extracellular 111.

Subsystems (reactions, genes):
- Transport: 116, 101
- Extracellular exchange: 111, 0
- Cofactor and Prosthetic Group Biosynthesis: 107, 102
- Fatty Acid Metabolism: 92, 137
- Purine and Pyrimidine Biosynthesis: 88, 74
- Membrane Metabolism: 54, 67
- Cholesterol degradation: 40, 38
- Glycolysis/Gluconeogenesis: 35, 54
- Cysteine and methionine metabolism: 29, 27
- Nucleotide Salvage Pathway: 28, 8
- Alanine, Aspartate, and Glutamate Metabolism: 27, 28
- Glycerophospholipid metabolism: 27, 50
- Peptidoglycan Metabolism: 26, 12
- Pyruvate Metabolism: 24, 24
- Redox Metabolism: 24, 25
- Mycolic Acid Biosynthesis: 23, 11
- Alternate Carbon Metabolism: 21, 19
- Citric Acid Cycle: 21, 32
- Valine, Leucine, and Isoleucine Metabolism: 20, 26
- Arabinogalactan biosynthesis: 19, 29
- Folate Metabolism: 19, 13
- Other Amino Acid Metabolism: 19, 20
- Tyrosine, Tryptophan, and Phenylalanine Metabolism: 19, 18
- Lipid metabolism: 18, 11
- Polyprenyl Metabolism: 18, 15
- Pantothenate and CoA Metabolism: 17, 18
- Arginine and Proline Metabolism: 16, 10
- Pentose Phosphate Pathway: 14, 14
- Oxidative Phosphorylation: 13, 35
- Glyoxylate Metabolism: 12, 7
- Histidine Metabolism: 10, 10
- Riboflavin Metabolism: 10, 9
- Sulfur metabolism: 10, 10
- Mycolic acid pathway: 9, 14
- Intracellular demand: 8, 0
- Fructose and mannose metabolism: 7, 8
- Threonine and Lysine Metabolism: 7, 8
- Beta oxidation of unsaturated fatty acids: 6, 67
- Others: 6, 3
- Starch and sucrose metabolism: 6, 10
- Inositol phosphate metabolism: 5, 5
- Mycobactin biosynthesis: 5, 10
- Propanoate Metabolism: 5, 5
- Urea Cycle: 5, 4
- Miscellaneous: 4, 6
- p-HBAD biosynthesis: 4, 4
- Reactions with no subsystem: 4, 3
- Biomass and maintenance functions: 4, 0
- Ergothioneine biosynthesis: 3, 3
- Phenolic glycolipid biosynthesis: 3, 3
- Thiamine Metabolism: 3, 3
- tRNA Charging: 3, 2
- Glycerolipid metabolism: 2, 3
- Nicotinate and nicotinamide metabolism: 2, 2
- Arabinogalactan bioynthesis: 1, 3
- Carbon metabolism: 1, 3
- Cofactor: 1, 1
- Degradation/Utilization/Assimilation: 1, 7
- Fatty acid biosynthesis: 1, 15
- L-alpha-aminoadipic acid (L-AAA) biosynthesis: 1, 1
- Lipopolysaccharide Biosynthesis / Recycling: 1, 1
- Propanoate metabolism: 1, 3
- Spermidine biosynthesis: 1, 1
- Unassigned: 1, 1

Biomass reaction BiomassGrowth_sMtb: 57 H2O H2O + 0.0152 Nicotinamide adenine dinucleotide + 0.1148 L-Arginine + 57.03 ATP C10H12N5O13P3 + 0.0886 L-Aspartate + 0.0351 L-Asparagine + 0.1384 L-Glutamine + 0.0155 L-Cysteine + 0.0136 Nicotinamide adenine dinucleotide phosphate + 0.0132 Coenzyme A + 0.0008 UTP C9H11N2O15P3 + 0.0184 Glycerol + 0.4661 D-Glucose + 0.0343 D-Mannose + 0.0308 L-Tyrosine + 0.0008 UDP-N-acetylmuramate + 0.0388 Decaprenylphosphoryl-beta-D-arabinofuranose + 0.2184 D-Alanine + 0.001 DTTP C10H13N2O14P3 + 0.0429 L-Proline + 0.0129 Flavin adenine dinucleotide oxidized + 0.0008 Oxidized ferredoxin + 0.0008 Reduced ferredoxin + 0.0118 Menaquinone 8 + 0.0168 GTP C10H12N5O14P3 + 0.0008 Fe2+ mitochondria + 0.0347 S-Adenosyl-L-methionine + 0.0222 FMN C17H19N4O9P + 0.0168 CTP C9H12N3O14P3 + 0.0511 Siroheme C42H36FeN4O16 + 0.0008 Thiamine diphosphate + 0.0285 L-Methionine + 0.1752 Molybdopterin + 0.158 Heme O C49H56FeN4O5 + 0.0008 Heme A C49H55FeN4O6 + 0.1625 O-Acetyl-L-serine + 0.0924 L-Serine + 0.0892 5,6,7,8-Tetrahydrofolate + 0.0917 L-Threonine + 0.0713 Triacylglycerol + 0.0035 Phosphatidylethanolamine (dihexadecanoyl, n-C16:0) + 0.024 GDP-D-mannose + 0.0014 Acyl phosphatidylinositol mannoside di-mannose (tuberculosis) + 0.0024 Acyl phosphatidylinositol mannoside tri-mannose (tuberculosis) + 0.0024 Acyl phosphatidylinositol mannoside tetra-mannose (tuberculosis) + 0.0024 Acyl phosphatidylinositol mannoside (tuberculosis) + 0.0024 Di-acyl phosphatidylinositol mannoside di-mannose (tuberculosis) + 0.0001 Glycine + 0.0008 GDP-L-fucose + 0.0091 Cardiolipin (dihexadecanoyl, dimethylstearoyl) + 0.0008 L-Histidine + 0.0317 L-Lysine + 0.003 Hydroxyphthioceranoyl-CoA + 0.0008 PENTA-METHYL-TRICONTANOYL-COA + 0.0256 Tri-methyl hexacosanoate + 0.0003 Hexa-methyl octacosanoate + 0.0088 Tetra-methyl octacosanoate + 0.0397 Carboxymycobactin T (R=8 carbon, final carbon is carboxyl group) + 0.0001 Phthiocerol dimycocerosate A (Mtb) + 0.0002 Fucose rhamnose rhamnose phenol phthiocerol dimycocerosate (Mtb) + 0.0004 Phenol phthiocerol dimycocerosate (Mtb) + 0.0183 Alpha,alpha'-Trehalose 6-phosphate + 0.0003 Mycobactin with malonyl group + 0.0295 Alpha,alpha-Trehalose 6-mycolate + 0.0218 D-Mannosyl-1-phosphoundecaprenol + 0.0295 C78-alpha-mycolate-PP + 0.0194 DGTP C10H12N5O13P3 + 0.0194 DCTP C9H12N3O13P3 + 0.0102 DATP C10H12N5O12P3 + 0.1373 Glycine betaine + 0.0001 L-Phenylalanine + 0.0035 L-Tryptophan + 0.0102 Iron (Fe3+) + 0.0008 D-Ribose + 0.0017 Peptidoglycan subunit (for Mycobacterium tuberculosis) 1 + 0.0008 Rhamnose rhamnose phenol phthiocerol dimycocerosate (Mtb) + 0.0036 Guanosine 3'-diphosphate 5'-triphosphate + 0.0131 Mycothiol (reduced) + 0.0003 Iron(III) chelated carboxymycobactin T (R=8 carbon, final carbon is carboxyl group) + 0.2352 1,4-alpha-D-glucan + 0.2352 Glycogen C6H10O5 + 0.0008 Sulfonated tetra-acyl trehalose + 0.0642 L-Isoleucine + 0.1483 L-Leucine => 57 ADP C10H12N5O10P2 + 57 Phosphate + 0.0347 S-Adenosyl-L-homocysteine

Biomass reaction BIOMASS__2: 0.090007 L-Glutamate + 60 H2O H2O + 0.0152 Nicotinamide adenine dinucleotide + 0.40596 L-Alanine + 0.12042 L-Arginine + 60 ATP C10H12N5O13P3 + 0.12031 L-Aspartate + 0.047699 L-Asparagine + 0.05812 L-Glutamine + 0.022 L-Cysteine + 0.0136 Nicotinamide adenine dinucleotide phosphate + 0.0132 Coenzyme A + 0.23018 N-Acetyl-D-glucosamine 1-phosphate + 0.0088 UTP C9H11N2O15P3 + 0.0184 Glycerol + 0.16315 D-Glucose + 0.095065 D-Mannose + 0.00797 Trehalose + 0.031756 L-Tyrosine + 0.002793 UDP-N-acetylmuramate + 0.0102 DTTP C10H13N2O14P3 + 0.001403 Phosphatidylinositol mannoside tetra-mannose (tuberculosis) + 0.000731 Arabinan-arabinofuranose-galactofuranosyl(30)-rhamanosyl-N-acetylglucosamyl-undecaprenyl diphosphate (M tb) + 0.13803 L-Proline + 0.0129 Flavin adenine dinucleotide oxidized + 0.0008 Oxidized ferredoxin + 0.0008 Reduced ferredoxin + 0.0118 Menaquinol 8 + 0.0168 GTP C10H12N5O14P3 + 0.0008 Fe2+ mitochondria + 0.24365 GMP C10H12N5O8P + 0.0347 S-Adenosyl-L-methionine + 0.0222 FMN C17H19N4O9P + 0.0168 CTP C9H12N3O14P3 + 0.0008 Siroheme C42H36FeN4O16 + 0.0008 Thiamine diphosphate + 0.034889 L-Methionine + 0.0008 Heme O C49H56FeN4O5 + 0.0008 Heme A C49H55FeN4O6 + 0.2326 L-Serine + 0.0008 5,6,7,8-Tetrahydrofolate + 0.13571 L-Threonine + 0.23515 Hexadecanoate (n-C16:0) + 0.004061 Phosphatidylethanolamine (dihexadecanoyl, n-C16:0) + 0.034837 Octadecanoate (n-C18:0) + 0.095802 10-methylstearic acid + 0.058352 Hexacosanoate n C260 C26H51O2 + 0.012193 Tetradecanoate (n-C14:0) + 0.01094 Hexadecenoate (n-C16:1) + 0.009849 Octadecenoate (n-C18:1) + 0.015676 Arachidic acid + 0.0001 GDP-D-mannose + 0.001266 Phosphatidylinositol mannoside penta-mannose (tuberculosis) + 0.001154 Phosphatidylinositol mannoside hexa-mannose (tuberculosis) + 0.001488 Acyl phosphatidylinositol mannoside di-mannose (tuberculosis) + 0.001335 Acyl phosphatidylinositol mannoside tri-mannose (tuberculosis) + 0.001211 Acyl phosphatidylinositol mannoside tetra-mannose (tuberculosis) + 0.001573 Phosphatidylinositol mannoside tri-mannose (tuberculosis) + 0.001681 Acyl phosphatidylinositol mannoside (tuberculosis) + 0.001274 Di-acyl phosphatidylinositol mannoside di-mannose (tuberculosis) + 0.00724 1,2-dihexadecanoyl-sn-glycerol 3-phosphate + 0.001251 Penta-acyl trehalose + 0.001106 Tetramycolyl hexaarabinoside (tdm1 + tdm2 +tre) (Mtb) + 0.0011 Tetramycolyl hexaarabinoside (tdm1 + tdm3 + tre) (Mtb) + 0.001104 Tetramycolyl hexaarabinoside (tdm1 + tdm4 + tre) (Mtb) + 0.001097 Tetramycolyl hexaarabinoside (tdm2 + tdm3 + tre) (Mtb) + 0.33581 Glycine + 0.006798 1,2-sn-glycerol 3-phosphate pa160190 + 0.006407 1,2-sn-glycerol 3-phosphate + 0.25095 CMP C9H12N3O8P + 0.00613 Phosphatidylglycerol (hexadecanoyl, methylstearoyl) + 0.005859 Cardiolipin (dihexadecanoyl, dimethylstearoyl) + 0.074917 L-Histidine + 0.03909 L-Lysine + 0.0064 Hydroxyphthioceranoyl-CoA + 0.006453 Phenol palmitic acid + 0.00784 Methyl behenic acid + 0.006487 Phosphatidylglycerol (dihexadecanoyl, n-C16:0) + 0.00581 Phosphatidylglycerol (dimethylstearoyl, C19:0) + 0.001176 Tetra-acyl trehalose + 0.006491 Alpha,alpha'-Trehalose 6-phosphate + 0.006474 Trehalose 2 sulfate + 0.0295 C78-alpha-mycolate-PP + 0.0194 DGTP C10H12N5O13P3 + 0.003492 DAMP C10H12N5O6P + 0.0194 DCTP C9H12N3O13P3 + 0.0102 DATP C10H12N5O12P3 + 0.048102 L-Phenylalanine + 0.020124 L-Tryptophan + 0.0008 Iron (Fe3+) + 0.021723 D-Ribose + 0.001008 Undecaprenyl-diphospho-N-acetylmuramoyl-(N-acetylglucosamine)-L-alanyl-D-glutamyl-L-lysyl-D-alanyl-D-alanine + 0.001008 Undecaprenyl-diphospho-N-acetylmuramoyl-(N-acetylglucosamine)-L-alanyl-gamma-D-glutamyl-L-lysyl-D-alanyl-D-alanine + 0.000986 Undecaprenyl-diphospho-N-acetylmuramoyl-(N-acetylglucosamine)-L-ala-D-glu-meso-2,6-diaminopimeloyl-D-ala-D-ala + 0.01885 Peptidoglycan subunit (for Mycobacterium tuberculosis) 1 + 0.01885 Peptidoglycan subunit (for Mycobacterium tuberculosis) 2 + 0.000977 Undecaprenyl-diphospho-N-glycolylmuramoyl-(N-acetylglucosamine)-L-ala-D-glu-meso-2,6-diaminopimeloyl-D-ala-D-ala + 0.0131 Mycothiol (reduced) + 0.2352 1,4-alpha-D-glucan + 0.2352 Glycogen C6H10O5 + 0.087731 L-Isoleucine + 0.20471 L-Leucine + 0.20583 L-Valine => 60 H+ + 60 ADP C10H12N5O10P2 + 60 Phosphate